One subsystem of S78_minglc_871_04-11-2021 (andreas-wagner-uzh/community-assembly-2022), a genome-scale metabolic model of an organism or community that the file does not name: 4 reactions.
The model file names no subsystems; reactions are grouped by the subsystem or pathway that their identifiers have in BiGG, VMH, KEGG or MetaCyc, so a group may be only a fragment of its pathway.

1. D-Ribose 1,5-phosphomutase
   ribose-5-phosphate -> Ribose 1-phosphate  (cytosol)

2. 2-Deoxy-D-ribose-5-phosphate acetaldehyde-lyase
   deoxyribose-5-phosphate <-> Acetaldehyde + Glyceraldehyde3-phosphate  (cytosol)

3. D-Fructose 6-phosphate:D-glyceraldehyde-3-phosphate glycolaldehyde transferase
   Glyceraldehyde3-phosphate + 6-O-phosphonato-beta-D-fructofuranose <-> D-Xylulose5-phosphate + D-Erythrose4-phosphate  (cytosol)

4. D-Xylulose 5-phosphate D-glyceraldehyde-3-phosphate-lyase
   Phosphate + D-Xylulose5-phosphate -> H2O + Glyceraldehyde3-phosphate + actp  (cytosol)

Subsystem: Pentose phosphate pathway